A KEGG organism pathway
Organism: Mycobacterium tuberculosis 7199-99 (Prokaryotes > Bacteria > Actinomycetota > Mycobacterium)
Derived from the reference map by orthology, which does not show that the pathway is active here.
Only part of this genome's gene assignments is listed here.

Reaction sequence 1
1. Phosphatidate => CDP-diacylglycerol. CTP + Phosphatidate <=> Diphosphate + CDP-diacylglycerol (R01799, EC 2.7.7.41). Catalysed by phosphatidate cytidylyltransferase: MT7199_2913.
2. CDP-diacylglycerol => Phosphatidylserine. CDP-diacylglycerol + L-Serine <=> CMP + Phosphatidylserine (R01800, EC 2.7.8.8). Catalysed by CDP-diacylglycerol---serine O-phosphatidyltransferase: pssA (MT7199_0443).
3. Phosphatidylserine => Phosphatidylethanolamine. Phosphatidylserine <=> Phosphatidylethanolamine + CO2 (R02055, EC 4.1.1.65). Catalysed by phosphatidylserine decarboxylase: MT7199_0444.

Further reactions
- 1,2-Diacyl-sn-glycerol => Phosphatidate. ATP + 1,2-Diacyl-sn-glycerol <=> ADP + Phosphatidate (R02240, EC 2.7.1.107). Catalysed by diacylglycerol kinase (ATP): MT7199_2284.
- Phosphatidylcholine => Choline phosphate + 1,2-Diacyl-sn-glycerol. Phosphatidylcholine + H2O <=> 1,2-Diacyl-sn-glycerol + Choline phosphate (R01312, EC 3.1.4.3). Catalysed by phospholipase C: plcD (MT7199_1781), MT7199_2382, MT7199_2383, plcA (MT7199_2384).
- sn-Glycero-3-phosphocholine => sn-Glycerol 3-phosphate + Choline. sn-Glycero-3-phosphocholine + H2O <=> Choline + sn-Glycerol 3-phosphate (R01030, EC 3.1.4.46). Catalysed by glycerophosphoryl diester phosphodiesterase: MT7199_0323, MT7199_3911.
- sn-Glycerol 3-phosphate <=> Glycerone phosphate. sn-Glycerol 3-phosphate + NAD+ <=> Glycerone phosphate + NADH + H+ (R00842, EC 1.1.1.94). Catalysed by glycerol-3-phosphate dehydrogenase (NAD(P)+): gpdA1 (MT7199_0578), MT7199_3018.
- 1-Acyl-sn-glycerol 3-phosphate => Phosphatidate. Phosphatidate + CoA <=> 1-Acyl-sn-glycerol 3-phosphate + Acyl-CoA (R02241, EC 2.3.1.51). Catalysed by 1-acyl-sn-glycerol-3-phosphate acyltransferase: MT7199_2212.
- sn-Glycerol 3-phosphate <=> Glycerone phosphate. sn-Glycerol 3-phosphate + NADP+ <=> Glycerone phosphate + NADPH + H+ (R00844, EC 1.1.1.94). Catalysed by glycerol-3-phosphate dehydrogenase (NAD(P)+): gpdA1, MT7199_3018.
- sn-Glycerol 3-phosphate <=> Glycerone phosphate. sn-Glycerol 3-phosphate + FAD <=> Glycerone phosphate + FADH2 (R00848, EC 1.1.5.3). Catalysed by glycerol-3-phosphate dehydrogenase: glpD1 (MT7199_2281), glpD2 (MT7199_3344).
- sn-Glycerol 3-phosphate => 1-Acyl-sn-glycerol 3-phosphate. sn-Glycerol 3-phosphate + Acyl-CoA <=> 1-Acyl-sn-glycerol 3-phosphate + CoA (R00851, EC 2.3.1.15). Catalysed by glycerol-3-phosphate O-acyltransferase: MT7199_1587, MT7199_2513.
- Phosphatidylethanolamine => Ethanolamine phosphate + 1,2-Diacyl-sn-glycerol. Phosphatidylethanolamine + H2O <=> 1,2-Diacyl-sn-glycerol + Ethanolamine phosphate (R02052, EC 3.1.4.3). Catalysed by phospholipase C: plcD, MT7199_2382, MT7199_2383, plcA.
- sn-Glycero-3-phosphoethanolamine => Ethanolamine + sn-Glycerol 3-phosphate. sn-Glycero-3-phosphoethanolamine + H2O <=> Ethanolamine + sn-Glycerol 3-phosphate (R01470, EC 3.1.4.46). Catalysed by glycerophosphoryl diester phosphodiesterase: MT7199_0323, MT7199_3911.
- CDP-diacylglycerol => Phosphatidate. CDP-diacylglycerol + H2O <=> CMP + Phosphatidate (R01797, EC 3.6.1.26). Catalysed by CDP-diacylglycerol pyrophosphatase: cdh (MT7199_2314).
- CDP-diacylglycerol => Phosphatidylglycerophosphate. CDP-diacylglycerol + sn-Glycerol 3-phosphate <=> CMP + Phosphatidylglycerophosphate (R01801, EC 2.7.8.5). Catalysed by CDP-diacylglycerol---glycerol-3-phosphate 3-phosphatidyltransferase: MT7199_2645, MT7199_2779.
- Phosphatidylglycerol => 1,2-Diacyl-sn-glycerol + 1,2-Diacyl-sn-glycerol. Phosphatidylglycerol + H2O <=> 1,2-Diacyl-sn-glycerol + sn-Glycerol 3-phosphate (R02027, EC 3.1.4.3). Catalysed by phospholipase C: plcD, MT7199_2382, MT7199_2383, plcA.
- CDP-diacylglycerol + Phosphatidylglycerol => Cardiolipin. Phosphatidylglycerol + CDP-diacylglycerol <=> Cardiolipin + CMP (R02030, EC 2.7.8.41). Catalysed by cardiolipin synthase (CMP-forming): pgsA2 (MT7199_1848).

This pathway is Glycerophospholipid metabolism - Mycobacterium tuberculosis 7199-99.
KEGG pathway mtub00564
Class: Metabolism > Lipid metabolism

Modules complete in this genome
- Phosphatidylethanolamine (PE) biosynthesis, PA => PS => PE (M00093)
